One subsystem of blankName (saracardoso/Metabolic_Models), a genome-scale metabolic model of Homo sapiens: 4034 reactions and 586 genes (part 17 of 20).

reaction | equation | compartment | EC | gene rule | PMID
Transport (ATP-Dependent) into Extracellular Space | 5(S)-HEPE [cytosol] + ATP [cytosol] + H2O [cytosol] => ADP [cytosol] + H+ [cytosol] + Pi [cytosol] + 5(S)-HEPE [extracellular] | several | - | ABCC1 or ABCC4 | 18353444, 23945567
Transport (ATP-Dependent) into Extracellular Space | 5,15-DiHETE [cytosol] + ATP [cytosol] + H2O [cytosol] => ADP [cytosol] + H+ [cytosol] + Pi [cytosol] + 5,15-DiHETE [extracellular] | several | 3.6.3.44 | ABCC1 or ABCC4 | 18353444, 23945567
Transport (ATP-Dependent) into Extracellular Space | 15-deoxy-prostaglandin J2 [cytosol] + ATP [cytosol] + H2O [cytosol] => ADP [cytosol] + H+ [cytosol] + Pi [cytosol] + 15-deoxy-prostaglandin J2 [extracellular] | several | - | ABCC1 or ABCC4 | 12835412, 18353444 Closed in the default model.
Transport (ATP-Dependent) into Extracellular Space | 11-dehydro-thromboxane B2 [cytosol] + ATP [cytosol] + H2O [cytosol] => ADP [cytosol] + H+ [cytosol] + Pi [cytosol] + 11-dehydro-thromboxane B2 [extracellular] | several | 3.6.3.44 | ABCC1 or ABCC4 | 12835412, 18353444
Transport by Ent1/Ent2 into Extracellular Space | quinonoid dihydrobiopterin [extracellular] <=> quinonoid dihydrobiopterin [cytosol] | several | - | SLC29A1 or SLC29A2 | 20956085
Export Mediated by ATP Binding Cassette (ABC) Transporters | ATP [cytosol] + H2O [cytosol] + sphingosine-1-phosphate [cytosol] => ADP [cytosol] + H+ [cytosol] + Pi [cytosol] + sphingosine-1-phosphate [extracellular] | several | 3.6.3.44 | ABCC1 or ABCA1 | -
Tyraminium Transport, Cytosol | tyramine [cytosol] => tyramine [extracellular] | several | 3.6.3.44 | SLC22A2 or SLC22A3 or SLC22A1 | 16722235 Closed in the default model.
Facilitated Diffusion Through Uniport Octs Transporters into Extracellular Space | 1,3-diaminopropane [cytosol] <=> 1,3-diaminopropane [extracellular] | several | - | SLC22A2 or SLC22A3 or SLC22A1 | 23458604, 21128598
(3, 4-Dihydroxyphenyl)Acetate (Dopac) Transport, Cytosol | 3,4-dihydroxyphenylacetate [cytosol] <=> 3,4-dihydroxyphenylacetate [extracellular] | several | - | SLC22A8 or SLC22A6 | 14737013
3, 4-Dihydroxymandelate Transport, Cytosol | 3,4-dihydroxymandelate [cytosol] <=> 3,4-dihydroxymandelate [extracellular] | several | - | SLC22A8 or SLC22A6 | 14737013
5-Methoxytryptophol Transport, Cytosol | 5-methoxytryptophol [cytosol] <=> 5-methoxytryptophol [extracellular] | several | - | SLC22A8 or SLC22A6 | 14737013
Transport of Isobutyrylglycine into Cytosol | isobutyrylglycine [mitochondria] => isobutyrylglycine [cytosol] | several | - | - | 20836999 Closed in the default model.
Transport of Isobutyrylglycine into Extracellular Space | isobutyrylglycine [cytosol] => isobutyrylglycine [extracellular] | several | 3.1.2.2 | - | 20836999 Closed in the default model.
Transport of N-Acetyl-L-Cysteine into Cytosol | N-acetyl-L-cysteine [mitochondria] <=> N-acetyl-L-cysteine [cytosol] | several | - | - | -
Transport of N-Acetyl-L-Cysteine into Extracellular Space | N-acetyl-L-cysteine [cytosol] <=> N-acetyl-L-cysteine [extracellular] | several | - | - | -
Transport of Trans-4-Coumarate, Mitochondrial | 4-coumarate [mitochondria] => 4-coumarate [cytosol] | several | - | - | - Closed in the default model.
Transport of 4-Hydroxybenzoate, Extracellular Space | 4-hydroxybenzoate [cytosol] => 4-hydroxybenzoate [extracellular] | several | - | - | -
Transport of Succinic Semialdehyde, Mitochondrial | succinate semialdehyde [mitochondria] => succinate semialdehyde [cytosol] | several | - | - | - Closed in the default model.
Transport of Succinic Semialdehyde, Extracellular Space | succinate semialdehyde [cytosol] => succinate semialdehyde [extracellular] | several | 3.1.2.2 | - | - Closed in the default model.
Transport of 15(R)-HEPE, Endoplasmatic Reticulum, Active Transport | 15(R)-HEPE [endoplasmic reticulum] + ATP [endoplasmic reticulum] + H2O [endoplasmic reticulum] => 15(R)-HEPE [cytosol] + ADP [endoplasmic reticulum] + H+ [endoplasmic reticulum] + Pi [endoplasmic reticulum] | several | - | - | 24653705, 9831619, 5555776, 23104810 Closed in the default model.
Transport of 15(R)-HEPE, Extracellular Space, Active Transport | 15(R)-HEPE [cytosol] + ATP [cytosol] + H2O [cytosol] => ADP [cytosol] + H+ [cytosol] + Pi [cytosol] + 15(R)-HEPE [extracellular] | several | 3.1.2.2 | - | 24653705, 9831619, 5555776, 23104810
Transport of Succinic Semialdehyde, Mitochondrial | ecgonine-methyl ester [endoplasmic reticulum] <=> ecgonine-methyl ester [cytosol] | several | - | - | -
Transport of Succinic Semialdehyde, Extracellular Space | ecgonine-methyl ester [cytosol] <=> ecgonine-methyl ester [extracellular] | several | - | - | -
Transport of 12 Hydroxy Arachidonic Acid, Endoplasmatic Reticulum, Active Transport | 12-hydroxy-arachidonate [endoplasmic reticulum] + ATP [endoplasmic reticulum] + H2O [endoplasmic reticulum] => ADP [endoplasmic reticulum] + H+ [endoplasmic reticulum] + Pi [endoplasmic reticulum] + 12-hydroxy-arachidonate [cytosol] | several | - | - | 9831619, 5555776, 23104810
Transport of 12 Hydroxy Arachidonic Acid, Extracellular Space, Active Transport | ATP [cytosol] + H2O [cytosol] + 12-hydroxy-arachidonate [cytosol] => ADP [cytosol] + H+ [cytosol] + Pi [cytosol] + 12-hydroxy-arachidonate [extracellular] | several | - | - | 9831619, 5555776, 23104810
Transport of 18 Hydroxy Arachidonic Acid, Endoplasmatic Reticulum, Active Transport | 18-hydroxy-arachidonate [endoplasmic reticulum] + ATP [endoplasmic reticulum] + H2O [endoplasmic reticulum] => ADP [endoplasmic reticulum] + H+ [endoplasmic reticulum] + Pi [endoplasmic reticulum] + 18-hydroxy-arachidonate [cytosol] | several | - | - | 9831619, 5555776, 23104810
Transport of 18 Hydroxy Arachidonic Acid, Extracellular Space, Active Transport | ATP [cytosol] + H2O [cytosol] + 18-hydroxy-arachidonate [cytosol] => ADP [cytosol] + H+ [cytosol] + Pi [cytosol] + 18-hydroxy-arachidonate [extracellular] | several | - | - | 9831619, 5555776, 23104810
Transport of Squalene, Endoplasmatic Reticulum, within Chylomicron | squalene [endoplasmic reticulum] => squalene [cytosol] | several | - | - | 10998465 Closed in the default model.
Transport of Squalene, Extracellular Space, within Chylomicron | squalene [cytosol] => squalene [extracellular] | several | - | - | 10998465
Transport of 5-Guanidino-2-Oxopentanoic Acid, Peroxisomal | 5-guanidino-2-oxopentanoate [peroxisome] <=> 5-guanidino-2-oxopentanoate [cytosol] | several | - | - | -
Transport of 5-Guanidino-2-Oxopentanoic Acid, Extracellular | 5-guanidino-2-oxopentanoate [cytosol] <=> 5-guanidino-2-oxopentanoate [extracellular] | several | - | - | -
Transport of 3Beta-Hydroxyandrost-5-En-17-One | ATP [cytosol] + dehydroepiandrosterone [cytosol] + H2O [cytosol] => ADP [cytosol] + H+ [cytosol] + Pi [cytosol] + dehydroepiandrosterone [extracellular] | several | - | - | 15448171
Transport of 16Alpha-Hydroxydehydroepiandrosterone, Endoplasmatic Reticulum | 16alpha-hydroxydehydroepiandrosterone [endoplasmic reticulum] + ATP [cytosol] + H2O [cytosol] => ADP [cytosol] + H+ [cytosol] + Pi [cytosol] + 16alpha-hydroxydehydroepiandrosterone [cytosol] | several | - | - | 15290871 Closed in the default model.
Transport of 16Alpha-Hydroxydehydroepiandrosterone, Extracellular | ATP [cytosol] + H2O [cytosol] + 16alpha-hydroxydehydroepiandrosterone [cytosol] => ADP [cytosol] + H+ [cytosol] + Pi [cytosol] + 16alpha-hydroxydehydroepiandrosterone [extracellular] | several | - | ABCB1 | 15290871 Closed in the default model.
Transport of 5Alpha-Androstane-3, 17-Dione, Endoplasmatic Reticulum | 5alpha-androstane-3,17-dione [endoplasmic reticulum] + ATP [cytosol] + H2O [cytosol] => 5alpha-androstane-3,17-dione [cytosol] + ADP [cytosol] + H+ [cytosol] + Pi [cytosol] | several | - | - | 15290871
Transport of 5Alpha-Androstane-3, 17-Dione, Extracellular | 5alpha-androstane-3,17-dione [cytosol] + ATP [cytosol] + H2O [cytosol] => ADP [cytosol] + H+ [cytosol] + Pi [cytosol] + 5alpha-androstane-3,17-dione [extracellular] | several | - | ABCB1 | 15290871
Transport of Estrone, Extracellular | ATP [cytosol] + estrone [cytosol] + H2O [cytosol] => ADP [cytosol] + H+ [cytosol] + Pi [cytosol] + estrone [extracellular] | several | - | - | 15290871, 11105986
Transport of 2-Hydroxyestrone, Extracellular | 2-hydroxyestrone [cytosol] + ATP [cytosol] + H2O [cytosol] => ADP [cytosol] + H+ [cytosol] + Pi [cytosol] + 2-hydroxyestrone [extracellular] | several | - | - | 15290871, 11105986
Transport of Cholesterol-Ester-Palm, Endoplasmatic Reticulum, within Lipoproteins | cholesterol-ester-palm [endoplasmic reticulum] => cholesterol-ester-palm [cytosol] | several | - | - | 10998465 Closed in the default model.
Transport of Cholesterol-Ester-Palm, Extracellular Space, within Lipoproteins | cholesterol-ester-palm [cytosol] => cholesterol-ester-palm [extracellular] | several | - | - | 10998465 Closed in the default model.
Transport of (24S)-24-Hydroxycholesterol, Endoplasmatic Reticulum, within Lipoproteins | 24-hydroxycholesterol [endoplasmic reticulum] => 24-hydroxycholesterol [cytosol] | several | - | - | 10998465
Transport of (24S)-24-Hydroxycholesterol, Extracellular Space, within Lipoproteins | 24-hydroxycholesterol [cytosol] => 24-hydroxycholesterol [extracellular] | several | - | - | 10998465
Transport of 25-Hydroxycholesterol, Endoplasmatic Reticulum, within Lipoproteins | 25-hydroxycholesterol [endoplasmic reticulum] => 25-hydroxycholesterol [cytosol] | several | - | - | 10998465
Transport of 25-Hydroxycholesterol, Extracellular Space, within Lipoproteins | 25-hydroxycholesterol [cytosol] => 25-hydroxycholesterol [extracellular] | several | - | - | 10998465
Transport of Desmosterol, Endoplasmatic Reticulum, within Lipoproteins | desmosterol [endoplasmic reticulum] => desmosterol [cytosol] | several | - | - | 10998465 Closed in the default model.
Transport of Desmosterol, Extracellular Space, within Lipoproteins | desmosterol [cytosol] => desmosterol [extracellular] | several | - | - | 10998465
Transport of 3-Iodo-L-Tyrosine | 3-iodo-L-tyrosine [cytosol] + Na+ [extracellular] <=> Na+ [cytosol] + 3-iodo-L-tyrosine [extracellular] | several | - | - | -
Transport of 3, 5-Diiodo-L-Tyrosine | 3,5-diiodo-L-tyrosine [cytosol] + Na+ [extracellular] <=> Na+ [cytosol] + 3,5-diiodo-L-tyrosine [extracellular] | several | - | - | -
Transport of 13-Cis-Retinoate | 13-cis-retinoate [cytosol] <=> 13-cis-retinoate [extracellular] | several | - | - | -
Transport of 9-Cis-Retinoate | 9-cis-retinoate [cytosol] <=> 9-cis-retinoate [extracellular] | several | - | - | -
2, 5-Dihydroxybenzoate Diffusion, Cytosol | 2,5-dihydroxybenzoate [cytosol] <=> 2,5-dihydroxybenzoate [extracellular] | several | - | - | -
Formyl-N-Acetyl-5-Methoxykynurenamine Diffusion, Cytosol | formyl-N-acetyl-5-methoxykynurenamine [cytosol] <=> formyl-N-acetyl-5-methoxykynurenamine [extracellular] | several | - | - | -
Peroxynitrite Diffusion, Cytosol | peroxynitrite [cytosol] <=> peroxynitrite [extracellular] | several | - | - | 19267456
Transport of HomocysteineThiolactone | homocysteine-thiolactone [cytosol] <=> homocysteine-thiolactone [extracellular] | several | - | - | 22406444
Transport (ATP-Dependent) into Extracellular Space | ATP [cytosol] + gamma-glutamyl-cysteine [cytosol] + H2O [cytosol] => ADP [cytosol] + H+ [cytosol] + Pi [cytosol] + gamma-glutamyl-cysteine [extracellular] | several | - | - | 12897433
Melatonin Diffusion, Cytosol | melatonin [cytosol] => melatonin [extracellular] | several | - | - | 15649735
6-Hydroxymelatonin Diffusion, Cytosol | 6-hydroxymelatonin [cytosol] => 6-hydroxymelatonin [extracellular] | several | - | - | -
Assumed Passive Diffusion into Extracellular Space | picolinic acid [cytosol] <=> picolinic acid [extracellular] | several | - | - | -
Assumed Passive Diffusion into Extracellular Space | uroporphyrin I [cytosol] <=> uroporphyrin I [extracellular] | several | - | - | -
Assumed Passive Diffusion into Extracellular Space | porphobilinogen [cytosol] <=> porphobilinogen [extracellular] | several | - | - | -
Assumed Passive Diffusion into Extracellular Space | propane-1,2-diol [cytosol] <=> propane-1,2-diol [extracellular] | several | - | - | -
Assumed Passive Diffusion into Extracellular Space | S-adenosylmethioninamine [cytosol] => S-adenosylmethioninamine [extracellular] | several | - | - | 12031851 Closed in the default model.
Assumed Passive Diffusion into Extracellular Space | L-xylulose [cytosol] <=> L-xylulose [extracellular] | several | - | - | -
Assumed Passive Diffusion into Extracellular Space | D-xylulose [cytosol] <=> D-xylulose [extracellular] | several | - | - | -
Assumed Passive Diffusion into Extracellular Space | D-gluconic acid [cytosol] <=> D-gluconic acid [extracellular] | several | - | - | -
Assumed Passive Diffusion into Extracellular Space | malonic-dialdehyde [cytosol] <=> malonic-dialdehyde [extracellular] | several | - | - | 7132582
Assumed Passive Diffusion into Extracellular Space | imidazole-4-acetate [extracellular] <=> imidazole-4-acetate [cytosol] | several | - | - | -
Passive Diffusion into Extracellular Space | sphinganine [extracellular] <=> sphinganine [cytosol] | several | - | - | 16009329, 25133174
MAR08737 | sphinganine [cytosol] <=> sphinganine [endoplasmic reticulum] | several | - | - | -
Assumed Passive Diffusion into Extracellular Space | 2-arachidonoylglycerol [cytosol] <=> 2-arachidonoylglycerol [extracellular] | several | - | - | 16808043, 25817877
Transport (ATP-Dependent) into Extracellular Space | 12,13-hydroxyoctadec-9(z)-enoate [cytosol] + ATP [cytosol] + H2O [cytosol] => ADP [cytosol] + H+ [cytosol] + Pi [cytosol] + 12,13-hydroxyoctadec-9(z)-enoate [extracellular] | several | - | - | 9831619, 5555776, 23104810
Transport (ATP-Dependent) into Extracellular Space | 9,10-hydroxyoctadec-12(Z)-enoate [cytosol] + ATP [cytosol] + H2O [cytosol] => ADP [cytosol] + H+ [cytosol] + Pi [cytosol] + 9,10-hydroxyoctadec-12(Z)-enoate [extracellular] | several | - | - | 9831619, 5555776, 23104810
Transport to Extracellular Space | fructose-1,6-bisphosphate [cytosol] <=> fructose-1,6-bisphosphate [extracellular] | several | - | - | -
Transport of Cocaine | cocaine [extracellular] <=> cocaine [cytosol] | several | - | - | -
Transport of Cocaine, Endoplasmic Reticulum | cocaine [cytosol] <=> cocaine [endoplasmic reticulum] | several | - | - | -
Transport of 5-Amino-2-Oxopentanoic Acid, Peroxisome | 5-amino-2-oxopentanoic acid [peroxisome] <=> 5-amino-2-oxopentanoic acid [cytosol] | several | - | - | -
Transport of 5-Amino-2-Oxopentanoic Acid, Extracellular | 5-amino-2-oxopentanoic acid [cytosol] <=> 5-amino-2-oxopentanoic acid [extracellular] | several | - | - | -
Transport of Lanosterol, Endoplasmic Reticulum | lanosterol [endoplasmic reticulum] => lanosterol [cytosol] | several | - | - | - Closed in the default model.
Transport of Lanosterol | lanosterol [cytosol] => lanosterol [extracellular] | several | - | - | 10998465
Dopamine 4-0-Sulfate Transport (Diffusion) | Dopamine 4-O-Sulphate [cytosol] => Dopamine 4-O-Sulphate [extracellular] | several | - | - | 23826355
Dopamine 4-O-Glucuronide Transport | ATP [cytosol] + H2O [cytosol] + Dopamine-4-O-Glucuronide [cytosol] => ADP [cytosol] + H+ [cytosol] + Pi [cytosol] + Dopamine-4-O-Glucuronide [extracellular] | several | 3.6.3.44 | ABCC1 | -
Dopamine 3-O-Glucuronide Transport | ATP [cytosol] + H2O [cytosol] + Dopamine-3-O-Glucuronide [cytosol] => ADP [cytosol] + H+ [cytosol] + Pi [cytosol] + Dopamine-3-O-Glucuronide [extracellular] | several | 3.6.3.44 | ABCC1 | 8640791
Transport of 5-S-Glutathionyl-L-Dopa | 5-S-glutathionyl-L-dopa [cytosol] + ATP [cytosol] + H2O [cytosol] => ADP [cytosol] + H+ [cytosol] + Pi [cytosol] + 5-S-glutathionyl-L-dopa [extracellular] | several | 3.6.3.44 | RALBP1 or ABCC1 | 9164836
Transport of 5-S-Cysteinyldopa | 5-S-cysteinyldopa [cytosol] => 5-S-cysteinyldopa [extracellular] | several | - | - | - Closed in the default model.
Transport of 4-S-Glutathionyl-5, 6-Dihydroxyindoline | ATP [cytosol] + H2O [cytosol] + 4-S-Glutathionyl-5,6-Dihydroxyindoline [cytosol] => ADP [cytosol] + H+ [cytosol] + Pi [cytosol] + 4-S-Glutathionyl-5,6-Dihydroxyindoline [extracellular] | several | - | - | - Closed in the default model.
Transport of 5-S-Cysteinyldopamine | 5-S-Cysteinyldopamine [cytosol] => 5-S-Cysteinyldopamine [extracellular] | several | - | - | - Closed in the default model.
Transport of 5-S-Glutathionyl-Dopamine | 5-S-glutathionyl-dopamine [cytosol] + ATP [cytosol] + H2O [cytosol] => ADP [cytosol] + H+ [cytosol] + Pi [cytosol] + 5-S-glutathionyl-dopamine [extracellular] | several | 3.6.3.44 | RALBP1 or ABCC1 | -
Transport of 6, 7-Dihydroxy-1, 2, 3, 4-Tetrahydroisoquinoline | 6,7-dihydroxy-1,2,3,4-tetrahydroisoquinoline [cytosol] => 6,7-dihydroxy-1,2,3,4-tetrahydroisoquinoline [extracellular] | several | - | - | 8420138 Closed in the default model.
Transport of 6, 7-Dihydroxy-1, 2, 3, 4-Tetrahydroisoquinoline | 1,2-dehydrosalsolinol [cytosol] <=> 1,2-dehydrosalsolinol [extracellular] | several | - | - | 8420138
Ganglioside Ga1 (Asialo Gm1) Endocytosis | GA1 [extracellular] => GA1 [lysosome] | several | - | - | -
Lactosylceramide Endocytosis | Galactosyl Glucosyl Ceramide [extracellular] => Galactosyl Glucosyl Ceramide [Golgi apparatus] | several | - | - | - Closed in the default model.
Lactosylceramide Endocytosis | Galactosyl Glucosyl Ceramide [extracellular] => Galactosyl Glucosyl Ceramide [lysosome] | several | - | - | - Closed in the default model.
Ganglioside Gd3 Endocytosis | GD3 [extracellular] => GD3 [Golgi apparatus] | several | - | - | -
Ganglioside Gd3 Endocytosis | GD3 [extracellular] => GD3 [lysosome] | several | - | - | -
Transport of Gd3, Lysosomal | GD3 [lysosome] => GD3 [cytosol] | several | - | - | -
Ganglioside Gm1 Endocytosis | Ganglioside Gm1 [extracellular] => Ganglioside Gm1 [lysosome] | several | - | - | -
Ganglioside Gm2 Endocytosis | GM2 [extracellular] => GM2 [Golgi apparatus] | several | - | - | -
Ganglioside Gm2 Endocytosis | GM2 [extracellular] => GM2 [lysosome] | several | - | - | - Closed in the default model.
Omega Hydroxy Testosterone Transport | 19-hydroxytestosterone [cytosol] <=> 19-hydroxytestosterone [endoplasmic reticulum] | several | - | - | -
UDPgalactose Transport (Nuclear) | UDP-galactose [cytosol] => UDP-galactose [nucleus] | several | - | - | - Closed in the default model.
UDPgalactose Transport, Endoplasmatic Reticulum | UDP-galactose [cytosol] => UDP-galactose [endoplasmic reticulum] | several | - | - | - Closed in the default model.
Fatty Acid Intracellular Transport, Mitochondrial | (9Z,12Z,15Z,18Z)-tetracosatetraenoyl-CoA [cytosol] <=> (9Z,12Z,15Z,18Z)-tetracosatetraenoyl-CoA [mitochondria] | several | - | - | -
Fatty Acid Intracellular Transport, Mitochondrial | (6Z,9Z,12Z,15Z,18Z)-tetracosapentaenoyl-CoA [cytosol] <=> (6Z,9Z,12Z,15Z,18Z)-tetracosapentaenoyl-CoA [mitochondria] | several | - | - | -
Fatty Acid Intracellular Transport, Mitochondrial | (9Z,12Z,15Z,18Z,21Z)-tetracosapentaenoyl-CoA [cytosol] <=> (9Z,12Z,15Z,18Z,21Z)-tetracosapentaenoyl-CoA [mitochondria] | several | - | - | -
Transport of 3, 4-Dihydroxyphenylethanol via Passive Diffusion | 3,4-Dihydroxyphenylethanol [extracellular] <=> 3,4-Dihydroxyphenylethanol [cytosol] | several | - | - | -
Galactocerebroside Intracellular Transport | D-galactosyl-N-acylsphingosine [cytosol] => D-galactosyl-N-acylsphingosine [endoplasmic reticulum] | several | - | - | - Closed in the default model.
Galactocerebroside Intracellular Transport | D-galactosyl-N-acylsphingosine [cytosol] => D-galactosyl-N-acylsphingosine [nucleus] | several | - | - | - Closed in the default model.
Ceramide Transport Protei | ceramide pool [cytosol] => ceramide pool [nucleus] | several | - | - | - Closed in the default model.
Transport of Gd1A | GD1a [Golgi apparatus] => GD1a [cytosol] | several | - | - | - Closed in the default model.
ADP/ATP Transporter, Golgi | ADP [Golgi apparatus] + ATP [cytosol] => ADP [cytosol] + ATP [Golgi apparatus] | several | - | - | -
Transport of Gd1B | GD1b [cytosol] <=> GD1b [lysosome] | several | - | - | -
Adenosine 3', 5'-Bisphosphate Lysosome Transport | PAP [lysosome] => PAP [cytosol] | several | - | - | - Closed in the default model.
Glucuronidated bile acid excretion (CA-24G) | ATP [cytosol] + H2O [cytosol] + Cholic acid-24glucuronide, CA-24G [cytosol] => ADP [cytosol] + H+ [cytosol] + Pi [cytosol] + Cholic acid-24glucuronide, CA-24G [extracellular] | several | - | ABCC2 or ABCC3 or ABCG2 | 10529008, 25210150 Closed in the default model.
Glucuronidated Compound Transport (CA-24G) | Cholic acid-24glucuronide, CA-24G [cytosol] => Cholic acid-24glucuronide, CA-24G [endoplasmic reticulum] | several | - | - | - Closed in the default model.
Glucuronidated bile acid excretion (CDCA-24G) | ATP [cytosol] + H2O [cytosol] + Chenodeoxycholic acid-24glucuronide, CDCA-24G [cytosol] => ADP [cytosol] + H+ [cytosol] + Pi [cytosol] + Chenodeoxycholic acid-24glucuronide, CDCA-24G [extracellular] | several | - | ABCC2 or ABCB11 or ABCC3 or ABCG2 | 10529008, 25210150 Closed in the default model.
Glucuronidated Compound Transport (CDCA-24G) | Chenodeoxycholic acid-24glucuronide, CDCA-24G [cytosol] => Chenodeoxycholic acid-24glucuronide, CDCA-24G [endoplasmic reticulum] | several | - | - | - Closed in the default model.
Glucuronidated bile acid excretion (CDCA-3G) | ATP [cytosol] + H2O [cytosol] + Chenodeoxycholic acid-3glucuronide, CDCA-3G [cytosol] => ADP [cytosol] + H+ [cytosol] + Pi [cytosol] + Chenodeoxycholic acid-3glucuronide, CDCA-3G [extracellular] | several | - | ABCC2 or ABCB11 or ABCC3 or ABCG2 | 10529008, 25210150 Closed in the default model.
Glucuronidated Compound Transport (CDCA-3G) | Chenodeoxycholic acid-3glucuronide, CDCA-3G [cytosol] => Chenodeoxycholic acid-3glucuronide, CDCA-3G [endoplasmic reticulum] | several | - | - | - Closed in the default model.
Glucuronidated bile acid excretion (DCA-24g) | ATP [cytosol] + H2O [cytosol] + Deoxycholic acid-24glucuronide, CDA-24G [cytosol] => ADP [cytosol] + H+ [cytosol] + Pi [cytosol] + Deoxycholic acid-24glucuronide, CDA-24G [extracellular] | several | - | ABCC2 or ABCB11 or ABCC3 or ABCG2 | 10529008, 25210150 Closed in the default model.
Glucuronidated Compound Transport (DCA-24g) | Deoxycholic acid-24glucuronide, CDA-24G [cytosol] => Deoxycholic acid-24glucuronide, CDA-24G [endoplasmic reticulum] | several | - | - | - Closed in the default model.
Glucuronidated bile acid excretion (DCA-3G) | ATP [cytosol] + H2O [cytosol] + Deoxycholic acid-3glucuronide, CDA-3G [cytosol] => ADP [cytosol] + H+ [cytosol] + Pi [cytosol] + Deoxycholic acid-3glucuronide, CDA-3G [extracellular] | several | - | ABCC2 or ABCB11 or ABCC3 or ABCG2 | 10529008, 25210150 Closed in the default model.
Glucuronidated Compound Transport (DCA-3G) | Deoxycholic acid-3glucuronide, CDA-3G [cytosol] => Deoxycholic acid-3glucuronide, CDA-3G [endoplasmic reticulum] | several | - | - | - Closed in the default model.
Glucuronidated bile acid excretion (HCA-24G) | ATP [cytosol] + H2O [cytosol] + Hyocholic acid-24glucuronide, HCA-24G [cytosol] => ADP [cytosol] + H+ [cytosol] + Pi [cytosol] + Hyocholic acid-24glucuronide, HCA-24G [extracellular] | several | - | ABCC2 or ABCB11 or ABCC3 or ABCG2 | 10529008, 25210150 Closed in the default model.
Glucuronidated Compound Transport (HCA-24G) | Hyocholic acid-24glucuronide, HCA-24G [cytosol] => Hyocholic acid-24glucuronide, HCA-24G [endoplasmic reticulum] | several | - | - | - Closed in the default model.
Glucuronidated bile acid excretion (HCA-6G) | ATP [cytosol] + H2O [cytosol] + Hyocholic acid-6glucuronide, HCA-6G [cytosol] => ADP [cytosol] + H+ [cytosol] + Pi [cytosol] + Hyocholic acid-6glucuronide, HCA-6G [extracellular] | several | - | ABCC2 or ABCB11 or ABCC3 or ABCG2 | 10529008, 25210150 Closed in the default model.
Glucuronidated Compound Transport (HCA-6G) | Hyocholic acid-6glucuronide, HCA-6G [cytosol] => Hyocholic acid-6glucuronide, HCA-6G [endoplasmic reticulum] | several | - | - | - Closed in the default model.
Glucuronidated bile acid excretion (HDCA-24G) | ATP [cytosol] + H2O [cytosol] + Hyodeoxycholic acid-24glucuronide, HDCA-24G [cytosol] => ADP [cytosol] + H+ [cytosol] + Pi [cytosol] + Hyodeoxycholic acid-24glucuronide, HDCA-24G [extracellular] | several | - | ABCC2 or ABCB11 or ABCC3 or ABCG2 | 10529008, 25210150 Closed in the default model.
Glucuronidated Compound Transport (HDCA-24G) | Hyodeoxycholic acid-24glucuronide, HDCA-24G [cytosol] => Hyodeoxycholic acid-24glucuronide, HDCA-24G [endoplasmic reticulum] | several | - | - | - Closed in the default model.
Glucuronidated bile acid excretion (HDCA-6G) | ATP [cytosol] + H2O [cytosol] + Hyodeoxycholic acid-6glucuronide, HDCA-6G [cytosol] => ADP [cytosol] + H+ [cytosol] + Pi [cytosol] + Hyodeoxycholic acid-6glucuronide, HDCA-6G [extracellular] | several | - | ABCC2 or ABCB11 or ABCC3 or ABCG2 | 10529008, 25210150 Closed in the default model.
Glucuronidated Compound Transport (HDCA-6G) | Hyodeoxycholic acid-6glucuronide, HDCA-6G [cytosol] => Hyodeoxycholic acid-6glucuronide, HDCA-6G [endoplasmic reticulum] | several | - | - | - Closed in the default model.
Glucuronidated bile acid excretion (LCA-24G) | ATP [cytosol] + H2O [cytosol] + Lithocholic acid-24glucuronide, CDCA-24G [cytosol] => ADP [cytosol] + H+ [cytosol] + Pi [cytosol] + Lithocholic acid-24glucuronide, CDCA-24G [extracellular] | several | - | ABCC2 or ABCB11 or ABCC3 or ABCG2 | 10529008, 25210150 Closed in the default model.
Glucuronidated Compound Transport (LCA-24G) | Lithocholic acid-24glucuronide, CDCA-24G [cytosol] => Lithocholic acid-24glucuronide, CDCA-24G [endoplasmic reticulum] | several | - | - | - Closed in the default model.
Glucuronidated bile acid excretion (LCA-3G) | ATP [cytosol] + H2O [cytosol] + Lithocholic acid-3glucuronide, CDCA-3G [cytosol] => ADP [cytosol] + H+ [cytosol] + Pi [cytosol] + Lithocholic acid-3glucuronide, CDCA-3G [extracellular] | several | - | ABCC2 or ABCB11 or ABCC3 or ABCG2 | 10529008, 25210150 Closed in the default model.
Glucuronidated Compound Transport (LCA-3G) | Lithocholic acid-3glucuronide, CDCA-3G [cytosol] => Lithocholic acid-3glucuronide, CDCA-3G [endoplasmic reticulum] | several | - | - | - Closed in the default model.
Bile salt transport (hyodeoxycholic acid) | hyodeoxycholate [cytosol] => hyodeoxycholate [endoplasmic reticulum] | several | - | - | 15975683 Closed in the default model.
1A25HVITD2tm | 1-alpha,25-dihydroxyvitamin D2 [mitochondria] => 1-alpha,25-dihydroxyvitamin D2 [cytosol] | several | - | - | - Closed in the default model.
1A25HVITD2t | 1-alpha,25-dihydroxyvitamin D2 [cytosol] => 1-alpha,25-dihydroxyvitamin D2 [extracellular] | several | - | - | - Closed in the default model.
Htmi | H+ [inner mitochondria] => H+ [mitochondria] | several | - | SLC25A14 or UCP1 or SLC25A27 or UCP3 or UCP2 | - Closed in the default model.
MAR10023 | biomass [cytosol] => biomass [extracellular] | several | - | - | -
acyl-CoA pool transport (Cytosol to Peroxisome) | acyl-CoA pool [cytosol] <=> acyl-CoA pool [peroxisome] | several | - | - | -
TAG-chylomicron pool transport (Cytosol to Extracellular) | TAG-chylomicron pool [cytosol] => TAG-chylomicron pool [extracellular] | several | - | - | -
TAG-chylomicron pool transport (Cytosol to Lysosome) | TAG-chylomicron pool [cytosol] <=> TAG-chylomicron pool [lysosome] | several | - | - | -
1,2-diacylglycerol-LD-PC pool transport(Cytosol to Golgi apparatus) | 1,2-diacylglycerol-LD-PC pool [cytosol] <=> 1,2-diacylglycerol-LD-PC pool [Golgi apparatus] | several | - | - | -
1,2-diacylglycerol-LD-PC pool transport(Cytosol to Nucleus) | 1,2-diacylglycerol-LD-PC pool [cytosol] <=> 1,2-diacylglycerol-LD-PC pool [nucleus] | several | - | - | -
1,2-diacylglycerol-LD-PC pool transport(Cytosol to Extracellular) | 1,2-diacylglycerol-LD-PC pool [cytosol] => 1,2-diacylglycerol-LD-PC pool [extracellular] | several | - | - | - Closed in the default model.
1,2-diacylglycerol-LD-PI pool transport(Cytosol to Extracellular) | 1,2-diacylglycerol-LD-PI pool [cytosol] <=> 1,2-diacylglycerol-LD-PI pool [nucleus] | several | - | - | -
CDP-diacylglycerol-CL pool transport(Cytosol to Mitochondria) | CDP-diacylglycerol-CL pool [cytosol] <=> CDP-diacylglycerol-CL pool [mitochondria] | several | - | - | -
fatty acid-chylomicron pool transport(Cytosol to Extracellular) | fatty acid-chylomicron pool [cytosol] => fatty acid-chylomicron pool [extracellular] | several | - | - | -
fatty acid-VLDL pool transport(Cytosol to Extracellular) | fatty acid-VLDL pool [cytosol] => fatty acid-VLDL pool [extracellular] | several | - | - | -
phosphatidate-LD-PI pool transport(Cytosol to Mitochondria) | phosphatidate-LD-PI pool [cytosol] <=> phosphatidate-LD-PI pool [mitochondria] | several | - | - | -
phosphatidate-LD-PI pool transport(Cytosol to Endoplasmic reticulum) | phosphatidate-LD-PI pool [cytosol] <=> phosphatidate-LD-PI pool [endoplasmic reticulum] | several | - | - | -
protein transport (Cytosol to Endoplasmic reticulum) | [protein] [cytosol] <=> [protein] [endoplasmic reticulum] | several | - | - | -
N-formyl-L-glutamate transport (Cytosol to Extracellular) | N-formyl-L-glutamate [cytosol] => N-formyl-L-glutamate [extracellular] | several | - | - | - Closed in the default model.
MAR10100 | ATP [cytosol] + H2O [cytosol] + taurodehydrocholic acid [cytosol] => ADP [cytosol] + H+ [cytosol] + Pi [cytosol] + taurodehydrocholic acid [extracellular] | several | - | ABCB11 or ABCC3 | 17404808, 19498215 Closed in the default model.
MAR10101 | ATP [cytosol] + H2O [cytosol] + taurohyocholic acid [cytosol] => ADP [cytosol] + H+ [cytosol] + Pi [cytosol] + taurohyocholic acid [extracellular] | several | - | ABCB11 or ABCC3 | 17404808, 19498215 Closed in the default model.
MAR10102 | ATP [cytosol] + H2O [cytosol] + glycohyocholic acid [cytosol] => ADP [cytosol] + H+ [cytosol] + Pi [cytosol] + glycohyocholic acid [extracellular] | several | - | ABCB11 or ABCC3 | 17404808, 19498215 Closed in the default model.
MAR10109 | ATP [cytosol] + H2O [cytosol] + glycodehydrocholic acid [cytosol] => ADP [cytosol] + H+ [cytosol] + Pi [cytosol] + glycodehydrocholic acid [extracellular] | several | - | ABCB11 or ABCC3 | 17404808, 19498215 Closed in the default model.
MAR10117 | ATP [cytosol] + H2O [cytosol] + tauro-omega-muricholic acid [cytosol] => ADP [cytosol] + H+ [cytosol] + Pi [cytosol] + tauro-omega-muricholic acid [extracellular] | several | - | ABCB11 or ABCC3 | 17404808, 19498215 Closed in the default model.
MAR10126 | ATP [cytosol] + H2O [cytosol] + glycohyodeoxycholic acid [cytosol] => ADP [cytosol] + H+ [cytosol] + Pi [cytosol] + glycohyodeoxycholic acid [extracellular] | several | - | ABCB11 or ABCC3 | 17404808, 19498215 Closed in the default model.
MAR00025 | activation-ppara [nucleus] => activation-ppara [cytosol] | several | - | ME1 or TRIB3 or SULT2A1 or HMGCS1 or G0S2 or SLC27A1 or GLIPR1 or RGL1 or TNFRSF21 or TIAM2 or PLIN2 or NPAS2 or TXNRD1 | 12505311, 14999402, 19710929, 17604218, 16476485, 18288277, 16503871, 10529898, 11330046 Closed in the default model.
MAR00030 | activation-ppara [cytosol] => activation-ppara [nucleus] | several | - | PDK4 or ABCB4 or FAS or SREBF1 or SCD or PLTP or SULT2A1 or CBX1 or CPT1A or APOA5 or EHHADH or ACADM or APOA1 or SLC27A1 or HMGCS2 or FADS2 or CD36 or MTTP or PLIN2 or FADS1 or ACSL1 or UGT2B4 or CPT2 or APOA2 or ACOX1 or FABP1 or ABCA1 or PLIN1 or PEX11A or SLC27A4 or GPD1 or ANGPTL4 or FASN or LPL or CIDEA or PNPLA2 or DGAT1 or PDIA2 or CYP4A11 or ACACA | 12505311, 14999402, 19710929, 17604218, 16476485, 18288277, 16503871, 10529898, 11330046 Closed in the default model.
MAR01592 | 7alpha,12alpha-dihydroxycholest-4-en-3-one [endoplasmic reticulum] + ATP [endoplasmic reticulum] + H2O [endoplasmic reticulum] => 7alpha,12alpha-dihydroxycholest-4-en-3-one [cytosol] + ADP [endoplasmic reticulum] + H+ [endoplasmic reticulum] + Pi [endoplasmic reticulum] | several | - | - | 12543708 Closed in the default model.
MAR01593 | 7alpha,12alpha-dihydroxycholest-4-en-3-one [cytosol] => 7alpha,12alpha-dihydroxycholest-4-en-3-one [endoplasmic reticulum] | several | - | - | 12543708 Closed in the default model.
Transport of 7Alpha, 12Alpha-Dihydroxycholest-4-En-3-One, Active Transport | 7alpha,12alpha-dihydroxycholest-4-en-3-one [cytosol] + ATP [cytosol] + H2O [cytosol] => ADP [cytosol] + H+ [cytosol] + Pi [cytosol] + 7alpha,12alpha-dihydroxycholest-4-en-3-one [extracellular] | several | - | ABCB11 or ABCC3 or ABCC11 | 19498215 Closed in the default model.
MAR09581 | guanidine [cytosol] => guanidine [extracellular] | several | - | SLC22A3 or SLC22A1 | - Closed in the default model.
MAR09582 | guanidine [extracellular] + H+ [extracellular] => guanidine [cytosol] + H+ [cytosol] | several | - | SLC47A1 or SLC47A2 | - Closed in the default model.
MAR09583 | metformin [cytosol] => metformin [extracellular] | several | - | SLC22A2 or SLC22A1 | - Closed in the default model.
MAR09584 | H+ [extracellular] + metformin [extracellular] => H+ [cytosol] + metformin [cytosol] | several | - | SLC47A1 or SLC47A2 | - Closed in the default model.
MAR00018 | cholesterol [cytosol] <=> cholesterol [extracellular] | several | - | NPC1L1 | -
MAR00019 | cholesterol-ester pool [extracellular] => cholesterol-ester pool [lysosome] | several | - | SCARB1 | - Closed in the default model.
MAR03597 | cholesterol-ester pool [lysosome] => cholesterol-ester pool [endoplasmic reticulum] | several | - | - | -
MAR00020 | cholesterol-ester pool [cytosol] <=> cholesterol-ester pool [endoplasmic reticulum] | several | - | - | -
MAR00444 | glycerol [cytosol] => glycerol [extracellular] | several | - | AQP7 or AQP3 or AQP7B | 9124577 Closed in the default model.
Water And Glycerol Transport by Aqp | glycerol [extracellular] + H2O [extracellular] => glycerol [cytosol] + H2O [cytosol] | several | - | AQP9 or AQP10 or AQP7 or AQP3 | - Closed in the default model.
MAR00446 | glycerol [cytosol] <=> glycerol [mitochondria] | several | - | - | 9124577
MAR00469 | ATP [cytosol] + H2O [cytosol] + PE-LD pool [cytosol] => ADP [cytosol] + H+ [cytosol] + PE-LD pool [extracellular] + Pi [cytosol] | several | - | - | 12663868, 16622704, 17404808 Closed in the default model.
Phosphatidylethanolamine Flippase | ATP [cytosol] + H2O [cytosol] + PE-LD pool [extracellular] => ADP [cytosol] + H+ [cytosol] + PE-LD pool [cytosol] + Pi [cytosol] | several | 3.6.3.1 | ABCB4 or ATP8A1 or ATP10A | 10198212, 10856717, 11353404 Closed in the default model.
MAR08528 | PE-LD pool [cytosol] => PE-LD pool [mitochondria] | several | - | - | - Closed in the default model.
MAR00464 | PE-LD pool [cytosol] => PE-LD pool [endoplasmic reticulum] | several | - | - | - Closed in the default model.
Phosphatidylethanolamine Flippase | ATP [cytosol] + H2O [cytosol] + PE-LD pool [cytosol] => ADP [cytosol] + H+ [cytosol] + PE-LD pool [mitochondria] + Pi [cytosol] | several | 3.6.3.1 | ATP8A1 or ATP10A | 10198212, 10856717, 11353404
Phosphatidylethanolamine Transport | PE-LD pool [extracellular] => PE-LD pool [cytosol] | several | 2.3.1.12 | - | 11591435, 12814641, 15599942, 1679347, 7487879, 8188243 Closed in the default model.
MAR01910 | ATP [endoplasmic reticulum] + cholesterol [endoplasmic reticulum] + H2O [endoplasmic reticulum] => ADP [endoplasmic reticulum] + cholesterol [cytosol] + H+ [endoplasmic reticulum] + Pi [endoplasmic reticulum] | several | - | - | 15209530 Closed in the default model.
MAR01911 | ATP [cytosol] + cholesterol [cytosol] + H2O [cytosol] => ADP [cytosol] + cholesterol [extracellular] + H+ [cytosol] + Pi [cytosol] | several | - | (ABCG5 and ABCG8) or ABCA1 or ABCG1 | 12663868, 16622704, 17404808
MAR01919 | cholesterol + PAPS => cholesterol-sulfate + H+ + PAP | cytosol | 2.8.2.2 | SULT2B1 or SULT1A3 | -
MAR07949 | cholesterol-sulfate [cytosol] => cholesterol-sulfate [endoplasmic reticulum] | several | - | - | - Closed in the default model.
Transport of Cholesterol Sulfate, Extracellular Space, within Lipoproteins | cholesterol-sulfate [cytosol] => cholesterol-sulfate [extracellular] | several | - | - | 10998465
MAR01915 | cholesterol [cytosol] => cholesterol [mitochondria] | several | - | - | - Closed in the default model.
MAR05046 | cholesterol [lysosome] <=> cholesterol [mitochondria] | several | - | STARD3 | -
MAR01917 | cholesterol [cytosol] <=> cholesterol [lysosome] | several | - | HDLBP or NPC1 | -
MAR05045 | cholesterol [lysosome] <=> cholesterol [endoplasmic reticulum] | several | - | - | -
Cholesterol Intracellular Transport | cholesterol [endoplasmic reticulum] => cholesterol [mitochondria] | several | - | - | 12370263, 12770731 Closed in the default model.
ATP-Binding Cassette (ABC) Tcdb:3.A.1.204.5 | ATP [endoplasmic reticulum] + cholesterol [endoplasmic reticulum] + H2O [endoplasmic reticulum] => ADP [endoplasmic reticulum] + cholesterol [extracellular] + H+ [endoplasmic reticulum] + Pi [endoplasmic reticulum] | several | - | ABCG5 and ABCG8 | 15209530 Closed in the default model.
MAR01916 | cholesterol [cytosol] <=> cholesterol [Golgi apparatus] | several | - | HDLBP or NPC1 | -
MAR08661 | ATP [cytosol] + cholesterol [Golgi apparatus] + H2O [cytosol] => ADP [cytosol] + cholesterol [cytosol] + H+ [cytosol] + Pi [cytosol] | several | - | ABCA1 | -
MAR01530 | cholesterol [cytosol] => cholesterol [endoplasmic reticulum] | several | - | - | - Closed in the default model.
MAR04321 | fructose [cytosol] <=> fructose [extracellular] | several | - | SLC2A9 or SLC2A11 or SLC2A8 or SLC2A5 or SLC2A2 or SLC2A7 | 12750891

Subsystem: Transport reactions